Klebsiella_oxytoca_Metacyc (JunGeng/Microbiota-D3): heme b biosynthesis I (aerobic)
Organism: Klebsiella oxytoca
4 reactions and 6 genes.

1. uroporphyrinogen-III decarboxylase;uroporphyrinogen decarboxylase;uroporphyrinogen III decarboxylase, EC 4.1.1.37
   4 H+ + uroporphyrinogen-III => 4 CO2 + coproporphyrinogen III  (system)
   Genes: WP_014227501.1

2. coproporphyrinogen III oxidase;coproporphyrinogen-III oxidase, EC 1.3.3.3
   coproporphyrinogen III + oxygen + 2 H+ => 2 CO2 + protoporphyrinogen IX + 2 H2O  (system)
   Genes: WP_047723139.1

3. protoporphyrinogen oxidase;protoporphyrinogen IX oxidase, EC 1.3.3.4
   3 oxygen + protoporphyrinogen IX => 3 hydrogen peroxide + protoporphyrin IX  (system)
   Genes: WP_025108385.1

4. protoporphyrin ferrochelatase;deferrochelatase, EC 4.99.1.1
   ferroheme b + 2 H+ <=> Fe2+ + protoporphyrin IX  (system)
   Genes: WP_009654897.1 or WP_032748303.1 or WP_047724108.1

Genes: WP_047723139.1, WP_014227501.1, WP_025108385.1, WP_009654897.1, WP_032748303.1, WP_047724108.1